# Cardiolipin Biosynthesis CL(i-15:0/i-18:0/i-21:0/22:0) (PW551654)

Organism: Mus musculus
Category: Metabolic
Propagated by homology from PW485343

## Description
Cardiolipin (CL) is an important component of the inner mitochondrial membrane where it constitutes about 20% of the total lipid composition. It is essential for the optimal function of numerous enzymes that are involved in mitochondrial energy metabolism (Wikipedia). Cardiolipin biosynthesis occurs mainly in the mitochondria, but there also exists an alternative synthesis route for CDP-diacylglycerol that takes place in the endoplasmic reticulum. This second route may supplement this pathway. All membrane-localized enzymes are coloured dark green in the image. First, dihydroxyacetone phosphate (or glycerone phosphate) from glycolysis is used by the cytosolic enzyme glycerol-3-phosphate dehydrogenase [NAD(+)] to synthesize sn-glycerol 3-phosphate. Second, the mitochondrial outer membrane enzyme glycerol-3-phosphate acyltransferase esterifies an acyl-group to the sn-1 position of sn-glycerol 3-phosphate to form 1-acyl-sn-glycerol 3-phosphate (lysophosphatidic acid or LPA). Third, the enzyme 1-acyl-sn-glycerol-3-phosphate acyltransferase converts LPA into phosphatidic acid (PA or 1,2-diacyl-sn-glycerol 3-phosphate) by esterifying an acyl-group to the sn-2 position of the glycerol backbone. PA is then transferred to the inner mitochondrial membrane to continue cardiolipin synthesis. Fourth, magnesium-dependent phosphatidate cytidylyltransferase catalyzes the conversion of PA into CDP-diacylglycerol. Fifth, CDP-diacylglycerol--glycerol-3-phosphate 3-phosphatidyltransferase synthesizes phosphatidylglycerophosphate (PGP). Sixth, phosphatidylglycerophosphatase and protein-tyrosine phosphatase dephosphorylates PGP to form phosphatidylglycerol (PG). Last, cardiolipin synthase catalyzes the synthesis of cardiolipin by transferring a phosphatidyl group from a second CDP-diacylglycerol to PG. It requires a divalent metal cation cofactor.

## Proteins
Glycerol-3-phosphate dehydrogenase [NAD(+)], cytoplasmic (Gpd1, P13707); Glycerol-3-phosphate dehydrogenase [NAD(+)], cytoplasmic (Gpd1, Q5DTS5); 1-Acyl-sn-glycerol-3-phosphate acyltransferase epsilon (Agpat5, Q9D1E8); 1-acyl-sn-glycerol-3-phosphate acyltransferase epsilon (Agpat5, Q8CGN6); Phosphatidate cytidylyltransferase 2 (Cds2, Q99L43); Phosphatidate cytidylyltransferase 2 (Cds2, Q6NSU1); CDP-diacylglycerol--glycerol-3-phosphate 3-phosphatidyltransferase, mitochondrial (Pgs1, Q8BHF7); CDP-diacylglycerol--glycerol-3-phosphate 3-phosphatidyltransferase, mitochondrial (Pgs1, Q8R4R7); Phosphatidylglycerophosphatase and protein-tyrosine phosphatase 1 (Ptpmt1, Q66GT5); Phosphatidylglycerophosphatase and protein-tyrosine phosphatase 1 (Ptpmt1, Q9D622); Glycerol-3-phosphate acyltransferase; Cardiolipin synthase

## Genes in the diagram
Gpam, Crls1

## Metabolites
CDP-DG(i-15:0/i-18:0); Coenzyme A; Cytidine monophosphate; Cytidine triphosphate; Dihydroxyacetone phosphate; Glycerol 3-phosphate; Hydrogen Ion; Isooctadecanoyl-CoA; Isopentadecanoyl-CoA; LysoPA(i-15:0/0:0); NAD; NADH; PG(16:0/16:0); Phosphate; Pyrophosphate; Water

## Reactions among these elements
1. Dihydroxyacetone phosphate + NADH => Glycerol 3-phosphate + NAD; catalysed by Glycerol-3-phosphate dehydrogenase [NAD(+)], cytoplasmic (Gpd1)
2. Isopentadecanoyl-CoA + Glycerol 3-phosphate => Coenzyme A + LysoPA(i-15:0/0:0); catalysed by Glycerol-3-phosphate acyltransferase